Lactobacillus delbrueckii subsp. bulgaricus ND02 (Tjmoutinho/Lactobacillus): Nicotinate and nicotinamide metabolism
Organism: Lactobacillus delbrueckii subsp. bulgaricus ND02
10 reactions and 8 genes.
The model file names no subsystems; reactions are grouped by the subsystem or pathway that their identifiers have in BiGG, VMH, KEGG or MetaCyc, so a group may be only a fragment of its pathway.

1. Nicotinamide amidohydrolase (rxn00938_c), EC 3.5.1.19, 3.5.1.4
   H2O + Nicotinamide -> NH3 + Niacin  (cytosol)
   Genes: 767455_._3_._peg_._274

2. Nicotinate D-ribonucleotide:diphosphate phosphoribosyltransferase (rxn01265_c), EC 2.4.2.11
   PPi + Nicotinate ribonucleotide <-> PRPP + Niacin  (cytosol)
   Genes: 767455_._3_._peg_._273

3. Nicotinate-nucleotide:pyrophosphate phosphoribosyltransferase (carboxylating) (rxn02402_c), EC 2.4.2.19
   H+ + PRPP + Quinolinate -> CO2 + PPi + Nicotinate ribonucleotide  (cytosol)
   Genes: 767455_._3_._peg_._250

4. Nicotinate D-ribonucleotide phosphohydrolase (rxn02400_c), EC 3.1.3.5
   H2O + Nicotinate ribonucleotide -> Phosphate + Nicotinate D-ribonucleoside  (cytosol)
   Genes: 767455_._3_._peg_._1317

5. ATP:nicotinamide-nucleotide adenylyltransferase (rxn02155_c), EC 2.7.7.1, 2.7.7.18
   ATP + Nicotinate ribonucleotide <-> PPi + Deamido-NAD  (cytosol)
   Genes: 767455_._3_._peg_._1445 or 767455_._3_._peg_._1445

6. deamido-NAD+:ammonia ligase (AMP-forming) (rxn00138_c), EC 6.3.1.5, 6.3.5.1
   ATP + NH3 + Deamido-NAD -> NAD + PPi + AMP + 2 H+  (cytosol)
   Genes: 767455_._3_._peg_._397

7. ATP:NAD+ 2'-phosphotransferase (rxn00077_c), EC 2.7.1.23
   ATP + NAD <-> NADP + ADP + H+  (cytosol)
   Genes: 767455_._3_._peg_._527

8. Nicotinamide ribonucleotide phosphohydrolase (rxn01670_c), EC 3.1.3.5
   H2O + Nicotinamide ribonucleotide -> Phosphate + N-Ribosylnicotinamide  (cytosol)
   Genes: 767455_._3_._peg_._1317

9. ATP:N-ribosylnicotinamide 5'-phosphotransferase (rxn01671_c), EC 2.7.1.22
   ATP + N-Ribosylnicotinamide <-> ADP + H+ + Nicotinamide ribonucleotide  (cytosol)
   Genes: 767455_._3_._peg_._1269

10. ATP:nicotinamide-nucleotide adenylyltransferase (rxn00105_c), EC 2.7.7.1, 2.7.7.18
   ATP + Nicotinamide ribonucleotide <-> NAD + PPi  (cytosol)
   Genes: 767455_._3_._peg_._1445